Aminoacyl-tRNA biosynthesis in Odoribacter splanchnicus (metagenomic species pangenome msp_0062)
Subsystem of Gut microbiome atlas model msp_0062, a genome-scale metabolic model of Odoribacter splanchnicus (metagenomic species pangenome msp_0062). It holds 18 reactions.
The model file names no subsystems; reactions are grouped by the subsystem or pathway that their identifiers have in BiGG, VMH, KEGG or MetaCyc, so a group may be only a fragment of its pathway.

1. L-Tyrosine:tRNA(Tyr) ligase (AMP-forming), EC 6.1.1.1
   ATP + H+ + L-Tyrosine + tRNA(Tyr) => PPi + AMP + L-Tyrosyl-tRNA(Tyr)  (cytosol)

2. L-Alanine:tRNA(Ala) ligase (AMP-forming), EC 6.1.1.7
   ATP + L-Alanine + H+ + tRNA(Ala) => PPi + AMP + L-Alanyl-tRNA  (cytosol)

3. L-Arginine:tRNA(Arg) ligase (AMP-forming), EC 6.1.1.19
   ATP + L-Arginine + H+ + tRNA(Arg) => PPi + AMP + L-Arginyl-tRNA  (cytosol)

4. L-Asparagine:tRNA(Asn) ligase (AMP-forming), EC 6.1.1.22
   ATP + H+ + L-Asparagine + tRNA(Asn) => PPi + AMP + Asn-tRNA(Asn)  (cytosol)

5. L-Cysteine:tRNA(Cys) ligase (AMP-forming), EC 6.1.1.16
   ATP + H+ + L-Cysteine + tRNA(Cys) => PPi + AMP + L-Cysteinyl-tRNA(Cys)  (cytosol)

6. L-Glutamine:tRNA(Gln) ligase (AMP-forming), EC 6.1.1.18
   ATP + L-Glutamine + H+ + tRNA(Gln) => PPi + AMP + Gln-tRNA(Gln)  (cytosol)

7. Glycine:tRNA(Gly) ligase (AMP-forming), EC 6.1.1.14
   ATP + Glycine + H+ + tRNA(Gly) => PPi + AMP + Glycyl-tRNA(Gly)  (cytosol)

8. L-Histidine:tRNA(His) ligase (AMP-forming), EC 6.1.1.21
   ATP + H+ + L-Histidine + tRNA(His) => PPi + AMP + L-Histidyl-tRNA(His)  (cytosol)

9. L-Isoleucine:tRNA(Ile) ligase (AMP-forming), EC 6.1.1.5
   ATP + H+ + L-Isoleucine + tRNA(Ile) => PPi + AMP + L-Isoleucyl-tRNA(Ile)  (cytosol)

10. L-Leucine:tRNA(Leu) ligase (AMP-forming), EC 6.1.1.4
   ATP + H+ + L-Leucine + tRNA(Leu) => PPi + AMP + L-Leucyl-tRNA  (cytosol)

11. L-Methionine:tRNAMet ligase (AMP-forming), EC 6.1.1.10
   ATP + L-Methionine + H+ + tRNA(Met) => PPi + AMP + L-Methionyl-tRNA  (cytosol)

12. L-Phenylalanine:tRNA(Ala) ligase (AMP-forming), EC 6.1.1.20
   ATP + L-Phenylalanine + H+ + tRNA(Phe) => PPi + AMP + L-Phenylalanyl-tRNA(Phe)  (cytosol)

13. L-Proline:tRNA(Pro) ligase (AMP-forming), EC 6.1.1.15
   ATP + H+ + L-Proline + tRNA(Pro) => PPi + AMP + L-Prolyl-tRNA(Pro)  (cytosol)

14. L-Serine:tRNA(Ser) ligase (AMP-forming), EC 6.1.1.11
   ATP + L-Serine + tRNA(Ser) => PPi + AMP + L-Seryl-tRNA(Ser)  (cytosol)

15. L-Threonine:tRNA(Thr) ligase (AMP-forming), EC 6.1.1.3
   ATP + L-Threonine + tRNA(Thr) => PPi + AMP + L-Threonyl-tRNA(Thr)  (cytosol)

16. L-Tryptophan -tRNA(Trp) ligase (AMP-forming), EC 6.1.1.2
   ATP + L-Tryptophan + H+ + tRNA(Trp) => PPi + AMP + L-Tryptophanyl-tRNA(Trp)  (cytosol)

17. L-Valine:tRNAVal ligase (AMP-forming), EC 6.1.1.9
   ATP + H+ + L-Valine + tRNA(Val) => PPi + AMP + L-Valyl-tRNA(Val)  (cytosol)

18. L-Aspartate:tRNA(Asp) ligase (AMP-forming), EC 6.1.1.12, 6.1.1.23
   ATP + L-Aspartate + H+ + tRNA(Asp) => PPi + AMP + L-Aspartyl-tRNA(Asp)  (cytosol)